Cardiolipin Biosynthesis CL(8:0/10:0/13:0/22:0) (SMP0226223)

Organism: Homo sapiens
Category: Metabolite Pathway / Metabolic

Summary:
Cardiolipin (CL) is an important component of the inner mitochondrial membrane where it constitutes about 20% of the total lipid composition. It is essential for the optimal function of numerous enzymes that are involved in mitochondrial energy metabolism (Wikipedia). Cardiolipin biosynthesis occurs mainly in the mitochondria, but there also exists an alternative synthesis route for CDP-diacylglycerol that takes place in the endoplasmic reticulum. This second route may supplement this pathway. All membrane-localized enzymes are coloured dark green in the image. First, dihydroxyacetone phosphate (or glycerone phosphate) from glycolysis is used by the cytosolic enzyme glycerol-3-phosphate dehydrogenase [NAD(+)] to synthesize sn-glycerol 3-phosphate. Second, the mitochondrial outer membrane enzyme glycerol-3-phosphate acyltransferase esterifies an acyl-group to the sn-1 position of sn-glycerol 3-phosphate to form 1-acyl-sn-glycerol 3-phosphate (lysophosphatidic acid or LPA). Third, the enzyme 1-acyl-sn-glycerol-3-phosphate acyltransferase converts LPA into phosphatidic acid (PA or 1,2-diacyl-sn-glycerol 3-phosphate) by esterifying an acyl-group to the sn-2 position of the glycerol backbone. PA is then transferred to the inner mitochondrial membrane to continue cardiolipin synthesis. Fourth, magnesium-dependent phosphatidate cytidylyltransferase catalyzes the conversion of PA into CDP-diacylglycerol. Fifth, CDP-diacylglycerol--glycerol-3-phosphate 3-phosphatidyltransferase synthesizes phosphatidylglycerophosphate (PGP). Sixth, phosphatidylglycerophosphatase and protein-tyrosine phosphatase dephosphorylates PGP to form phosphatidylglycerol (PG). Last, cardiolipin synthase catalyzes the synthesis of cardiolipin by transferring a phosphatidyl group from a second CDP-diacylglycerol to PG. It requires a divalent metal cation cofactor.

Reactions among these elements:
1. Dihydroxyacetone phosphate + NADH => Glycerol 3-phosphate + NAD; catalysed by Glycerol-3-phosphate dehydrogenase [NAD(+)], cytoplasmic (GPD1)
2. Octanoyl-CoA + Glycerol 3-phosphate => Coenzyme A + LysoPA(8:0/0:0); catalysed by Glycerol-3-phosphate acyltransferase (GPAM)

Proteins:
Glycerol-3-phosphate dehydrogenase [NAD(+)], cytoplasmic (GPD1, P21695); 1-Acyl-sn-glycerol-3-phosphate acyltransferase epsilon (AGPAT5, Q9NUQ2); Phosphatidate cytidylyltransferase 2 (CDS2, O95674); CDP-diacylglycerol--glycerol-3-phosphate 3-phosphatidyltransferase, mitochondrial (PGS1, Q32NB8); Phosphatidylglycerophosphatase and protein-tyrosine phosphatase 1 (PTPMT1, Q8WUK0); Cardiolipin synthase (CRLS1, Q9UJA2); Glycerol-3-phosphate acyltransferase

Genes in the diagram:
GPAM

Metabolites:
Coenzyme A; Cytidine monophosphate; Cytidine triphosphate; Decanoyl-CoA; Dihydroxyacetone phosphate; Glycerol 3-phosphate; Hydrogen Ion; LysoPA(8:0/0:0); NAD; NADH; Octanoyl-CoA; PA(8:0/10:0); PG(16:0/16:0); Phosphate; Pyrophosphate; Water

References:
PMID 16678169, PMID 21173190, PMID 22409430, PMID 18238778, PMID 16460752, PMID 24549054, PMID 7772607, PMID 14702039, PMID 17974005